SRR9220675.asm1 (Gibbons-Lab/2021_microbiome_course_data): Valine, leucine and isoleucine degradation
Organism: an organism or community that the file does not name
6 reactions and 3 genes.
The model file names no subsystems; reactions are grouped by the subsystem or pathway that their identifiers have in BiGG, VMH, KEGG or MetaCyc, so a group may be only a fragment of its pathway.

1. 3-hydroxyacyl-CoA dehydratase (3-hydroxyisobutyryl-CoA) (mitochondria), EC 4.2.1.17
   2-Methylprop-2-enoyl-CoA + H2O => (S)-3-Hydroxyisobutyryl-CoA  (cytosol)

2. Methylcrotonoyl-CoA carboxylase, EC 6.4.1.4
   3-Methylbut-2-enoyl-CoA + ATP + Bicarbonate => 3-Methylglutaconyl-CoA + ADP + H+ + Phosphate  (cytosol)
   Genes: k141_85_14

3. Methylglutaconyl-CoA hydratase, EC 4.2.1.18
   3-Methylglutaconyl-CoA + H2O <=> Hydroxymethylglutaryl CoA  (cytosol)

4. 2-oxoisovalerate dehydrogenase (acylating; 4-methyl-2-oxopentaoate), EC 1.2.1.25
   4-Methyl-2-oxopentanoate + CoA + NAD+ <=> CO2 + Isovaleryl-CoA + NADH  (cytosol)
   Genes: k141_67_1 or k141_82_95

5. 2-oxoisovalerate dehydrogenase (acylating; 3-methyl-2-oxobutanoate), EC 1.2.1.25
   3-Methyl-2-oxobutanoate + CoA + NAD+ => CO2 + Isobutyryl-CoA + NADH  (cytosol)
   Genes: k141_67_1 or k141_82_95

6. 2-oxoisovalerate dehydrogenase (acylating; 3-methyl-2-oxopentanoate), EC 1.2.1.25
   (S)-3-Methyl-2-oxopentanoate + CoA + NAD+ => 2-Methylbutanoyl-CoA + CO2 + NADH  (cytosol)
   Genes: k141_67_1 or k141_82_95

Genes: k141_85_14, k141_67_1, k141_82_95